A KEGG organism pathway
Organism: Cervus canadensis (wapiti) (Eukaryotes > Animals > Mammals > Artiodactyla)
Genes are placed on KEGG's reference pathway by orthology. The organism may not use every step.

Reaction sequence 1:
1) Glycine => 5-Aminolevulinate. Succinyl-CoA + Glycine <=> 5-Aminolevulinate + CoA + CO2 (R00830, EC 2.3.1.37). Catalysed by 5-aminolevulinate synthase: ALAS1 (122424282), ALAS2 (122435874).
2) 5-Aminolevulinate => Porphobilinogen. 2 5-Aminolevulinate <=> Porphobilinogen + 2 H2O (R00036, EC 4.2.1.24). Catalysed by porphobilinogen synthase: ALAD (122431888).
3) Porphobilinogen => Hydroxymethylbilane. 4 Porphobilinogen + H2O <=> Hydroxymethylbilane + 4 Ammonia (R00084, EC 2.5.1.61). Catalysed by hydroxymethylbilane synthase: HMBS (122449693).
4) Hydroxymethylbilane => Uroporphyrinogen III. Hydroxymethylbilane <=> Uroporphyrinogen III + H2O (R03165, EC 4.2.1.75). Catalysed by uroporphyrinogen-III synthase: UROS (122445824).
5) Uroporphyrinogen III => Coproporphyrinogen III. Uroporphyrinogen III <=> Coproporphyrinogen III + 4 CO2 (R03197, EC 4.1.1.37). Catalysed by uroporphyrinogen decarboxylase: UROD (122437057).
6) Coproporphyrinogen III => Protoporphyrinogen IX. Coproporphyrinogen III + Oxygen <=> Protoporphyrinogen IX + 2 CO2 + 2 H2O (R03220, EC 1.3.3.3). Catalysed by coproporphyrinogen III oxidase: CPOX (122428846).
7) Protoporphyrinogen IX => Protoporphyrin. Protoporphyrinogen IX + 3 Oxygen <=> Protoporphyrin + 3 Hydrogen peroxide (R03222, EC 1.3.3.4). Catalysed by protoporphyrinogen/coproporphyrinogen III oxidase: PPOX (122430488).
8) Protoporphyrin => Heme. Protoporphyrin + Fe2+ <=> Heme + 2 H+ (R00310, EC 4.98.1.1). Catalysed by protoporphyrin/coproporphyrin ferrochelatase: FECH (122425605).

Reaction sequence 2:
1) L-Tryptophan => L-Formylkynurenine. L-Tryptophan + Oxygen <=> L-Formylkynurenine (R00678, EC 1.13.11.11, 1.13.11.52). Catalysed by tryptophan 2,3-dioxygenase: TDO2 (122453632); indoleamine 2,3-dioxygenase: IDO2 (122432568), IDO1 (122432572).
2) L-Formylkynurenine => L-Kynurenine. L-Formylkynurenine + H2O <=> Formate + L-Kynurenine (R01959, EC 3.5.1.9). Catalysed by arylformamidase: AFMID (122437460).
3) L-Kynurenine => 3-Hydroxy-L-kynurenine. L-Kynurenine + Oxygen + NADPH + H+ <=> 3-Hydroxy-L-kynurenine + NADP+ + H2O (R01960, EC 1.14.13.9). Catalysed by kynurenine 3-monooxygenase: KMO (122452062).
4) 3-Hydroxy-L-kynurenine => 3-Hydroxyanthranilate. 3-Hydroxy-L-kynurenine + H2O <=> 3-Hydroxyanthranilate + L-Alanine (R02668, EC 3.7.1.3). Catalysed by kynureninase: KYNU (122453856).
5) 3-Hydroxyanthranilate => 2-Amino-3-carboxymuconate semialdehyde. 3-Hydroxyanthranilate + Oxygen <=> 2-Amino-3-carboxymuconate semialdehyde (R02665, EC 1.13.11.6). Catalysed by 3-hydroxyanthranilate 3,4-dioxygenase: HAAO (122441614).
6) 2-Amino-3-carboxymuconate semialdehyde => Quinolinate. Quinolinate + H2O <=> 2-Amino-3-carboxymuconate semialdehyde (R04293). Non-enzymatic.
7) Quinolinate => Nicotinate D-ribonucleotide. Nicotinate D-ribonucleotide + Diphosphate + CO2 <=> Quinolinate + 5-Phospho-alpha-D-ribose 1-diphosphate (R03348, EC 2.4.2.19). Catalysed by nicotinate-nucleotide pyrophosphorylase (carboxylating): QPRT (122433339).
8) Nicotinate D-ribonucleotide => Deamino-NAD+. ATP + Nicotinate D-ribonucleotide <=> Diphosphate + Deamino-NAD+ (R03005, EC 2.7.7.1, 2.7.7.18). Catalysed by nicotinamide mononucleotide adenylyltransferase: NMNAT3 (122445265), NMNAT2 (122452112), NMNAT1 (122452553).
9) Deamino-NAD+ => NAD+. ATP + Deamino-NAD+ + L-Glutamine + H2O <=> AMP + Diphosphate + NAD+ + L-Glutamate (R00257, EC 6.3.5.1). Catalysed by NAD+ synthase (glutamine-hydrolysing): 122431037, 122431219.

Reaction sequence 3 (genes listed for only part of it):
1) 4-Hydroxybenzoate + all-trans-Polyprenyl diphosphate => 4-Hydroxy-3-polyprenylbenzoate. all-trans-Polyprenyl diphosphate + 4-Hydroxybenzoate <=> 4-Hydroxy-3-polyprenylbenzoate + Diphosphate (R05000, EC 2.5.1.39). Catalysed by 4-hydroxybenzoate polyprenyltransferase: COQ2 (122428235).
2) 4-Hydroxy-3-polyprenylbenzoate => 3,4-Dihydroxy-5-polyprenylbenzoate. 4-Hydroxy-3-polyprenylbenzoate + 2 Reduced [2Fe-2S] ferredoxin + Oxygen + 2 H+ <=> 3,4-Dihydroxy-5-polyprenylbenzoate + 2 Oxidized [2Fe-2S] ferredoxin + H2O (R08770, EC 1.14.15.45). Catalysed by 4-hydroxy-3-polyprenylbenzoate 5-hydroxylase / 2-methoxy-6-polyprenylphenol 4-hydroxylase: COQ6 (122443847).
3) 3,4-Dihydroxy-5-polyprenylbenzoate => 3-Methoxy-4-hydroxy-5-polyprenylbenzoate. 3,4-Dihydroxy-5-polyprenylbenzoate + S-Adenosyl-L-methionine <=> 3-Methoxy-4-hydroxy-5-polyprenylbenzoate + S-Adenosyl-L-homocysteine (R08771, EC 2.1.1.114). Catalysed by polyprenyldihydroxybenzoate methyltransferase / 3-demethylubiquinol 3-O-methyltransferase: COQ3 (122422910).
4) 3-Methoxy-4-hydroxy-5-polyprenylbenzoate => 2-Polyprenyl-6-methoxyphenol. 3-Methoxy-4-hydroxy-5-polyprenylbenzoate <=> 2-Polyprenyl-6-methoxyphenol + CO2 (R08772, EC 4.1.1.130). Catalysed by 4-hydroxy-3-methoxy-5-polyprenylbenzoate decarboxylase: COQ4 (122442216).
5) 2-Polyprenyl-6-methoxyphenol => 2-Methoxy-6-all-trans-polyprenyl-1,4-benzoquinol. 2-Polyprenyl-6-methoxyphenol + 2 Reduced [2Fe-2S] ferredoxin + Oxygen + 2 H+ <=> 2-Methoxy-6-all-trans-polyprenyl-1,4-benzoquinol + 2 Oxidized [2Fe-2S] ferredoxin + H2O (R13426, EC 1.14.15.46). Catalysed by 4-hydroxy-3-polyprenylbenzoate 5-hydroxylase / 2-methoxy-6-polyprenylphenol 4-hydroxylase: COQ6.
6) 2-Methoxy-6-all-trans-polyprenyl-1,4-benzoquinol => 5-Methoxy-2-methyl-3-(all-trans-polyprenyl)benzene-1,4-diol. S-Adenosyl-L-methionine + 2-Methoxy-6-all-trans-polyprenyl-1,4-benzoquinol <=> S-Adenosyl-L-homocysteine + 5-Methoxy-2-methyl-3-(all-trans-polyprenyl)benzene-1,4-diol (R09737, EC 2.1.1.201). Catalysed by 2-methoxy-6-polyprenyl-1,4-benzoquinol methylase: COQ5 (122422515).
7) 5-Methoxy-2-methyl-3-(all-trans-polyprenyl)benzene-1,4-diol => 2-Polyprenyl-3-methyl-6-methoxy-1,4-benzoquinone. Reaction R13456. No gene is listed for this step.
8) 2-Polyprenyl-3-methyl-6-methoxy-1,4-benzoquinone => 2-Polyprenyl-3-methyl-5-hydroxy-6-methoxy-1,4-benzoquinone. 2-Polyprenyl-3-methyl-6-methoxy-1,4-benzoquinone + NADH + Oxygen <=> 2-Polyprenyl-3-methyl-5-hydroxy-6-methoxy-1,4-benzoquinone + NAD+ + H2O (R13408, EC 1.14.13.253). Catalysed by 3-demethoxyubiquinone 3-hydroxylase (NADH): COQ7 (122433414).
9) 2-Polyprenyl-3-methyl-5-hydroxy-6-methoxy-1,4-benzoquinone => Ubiquinone. 2-Polyprenyl-3-methyl-5-hydroxy-6-methoxy-1,4-benzoquinone + S-Adenosyl-L-methionine <=> Ubiquinone + S-Adenosyl-L-homocysteine (R08781, EC 2.1.1.64). Catalysed by polyprenyldihydroxybenzoate methyltransferase / 3-demethylubiquinol 3-O-methyltransferase: COQ3.

Reaction sequence 4:
1) D-Glucose 1-phosphate => UDP-glucose. UTP + D-Glucose 1-phosphate <=> Diphosphate + UDP-glucose (R00289, EC 2.7.7.9). Catalysed by UTP--glucose-1-phosphate uridylyltransferase: UGP2 (122441828).
2) UDP-glucose => UDP-glucuronate. UDP-glucose + H2O + 2 NAD+ <=> UDP-glucuronate + 2 NADH + 2 H+ (R00286, EC 1.1.1.22). Catalysed by UDPglucose 6-dehydrogenase: UGDH (122422226).
3) UDP-glucuronate => beta-D-Glucuronoside. UDP-glucuronate + ROH <=> UDP + beta-D-Glucuronoside (R01383, EC 2.4.1.17). Catalysed by glucuronosyltransferase: 122428258, 122428259, 122428260, 122428271, 122428290, 122428291, 122428372, 122428378, 122428427, 122428431, 122428432, 122428435, 122428445, 122437277.
4) beta-D-Glucuronoside => D-Glucuronate. H2O + beta-D-Glucuronoside <=> D-Glucuronate + Alcohol (R01478, EC 3.2.1.31). Catalysed by beta-glucuronidase: GUSB (122433410).
5) D-Glucuronate => L-Gulonate. L-Gulonate + NADP+ <=> D-Glucuronate + NADPH + H+ (R01481, EC 1.1.1.2). Catalysed by alcohol dehydrogenase (NADP+): AKR1A1 (122437047).
6) L-Gulonate => L-Gulono-1,4-lactone. L-Gulono-1,4-lactone + H2O <=> L-Gulonate (R02933, EC 3.1.1.17). Catalysed by gluconolactonase: RGN (122435390).
7) L-Gulono-1,4-lactone => Ascorbate. L-Gulono-1,4-lactone + Oxygen <=> L-xylo-Hexulonolactone + Hydrogen peroxide (R03184, EC 1.1.3.8). Catalysed by L-gulonolactone oxidase: 122432065. Then: Ascorbate <=> L-xylo-Hexulonolactone (R00647). Non-enzymatic. Alternatively: L-Gulono-1,4-lactone + Oxygen <=> Ascorbate + Hydrogen peroxide (R10053, EC 1.1.3.8). Catalysed by L-gulonolactone oxidase: 122432065.

Reaction sequence 5:
1) IMP => N6-(1,2-Dicarboxyethyl)-AMP. GTP + IMP + L-Aspartate <=> GDP + Orthophosphate + N6-(1,2-Dicarboxyethyl)-AMP (R01135, EC 6.3.4.4). Catalysed by adenylosuccinate synthase: ADSS2 (122452178), ADSS1 (122455256).
2) N6-(1,2-Dicarboxyethyl)-AMP => AMP. N6-(1,2-Dicarboxyethyl)-AMP <=> Fumarate + AMP (R01083, EC 4.3.2.2). Catalysed by adenylosuccinate lyase: ADSL (122423616).
3) AMP => ADP. ATP + AMP <=> 2 ADP (R00127, EC 2.7.4.3). Catalysed by adenylate kinase: AK7 (122419758), AK2 (122426373), 122431327, AK5 (122436801), AK4 (122436873), AK1 (122442200), AK8 (122442301); adenylate kinase: AK6 (122454247); adenylate/nucleoside-diphosphate kinase: AK9 (122422728). Alternatively: Nucleoside triphosphate + AMP <=> NDP + ADP (R00333, EC 2.7.4.10). Catalysed by nucleoside-triphosphate--adenylate kinase: AK3 (122452881).
4) ADP => ATP. ATP + NDP <=> ADP + Nucleoside triphosphate (R00331, EC 2.7.4.6). Catalysed by nucleoside-diphosphate kinase: NME6 (122424260), 122424262, NME3 (122432941), NME4 (122433490), NME2 (122443600), NME1 (122443611), NME7 (122452595); adenylate/nucleoside-diphosphate kinase: AK9.

Reaction sequence 6:
1) UMP <=> UDP. ATP + UMP <=> ADP + UDP (R00158, EC 2.7.4.14). Catalysed by UMP-CMP kinase: CMPK1 (122437010); UMP-CMP kinase 2, mitochondrial: CMPK2 (122442103).
2) UDP <=> UTP. ATP + UDP <=> ADP + UTP (R00156, EC 2.7.4.6). Catalysed by nucleoside-diphosphate kinase: NME6, 122424262, NME3, NME4, NME2, NME1, NME7; adenylate/nucleoside-diphosphate kinase: AK9.
3) UTP => CTP. ATP + UTP + Ammonia <=> ADP + Orthophosphate + CTP (R00571, EC 6.3.4.2). Catalysed by CTP synthase: CTPS2 (122434778), CTPS1 (122437145). Alternatively: ATP + UTP + L-Glutamine + H2O <=> ADP + Orthophosphate + CTP + L-Glutamate (R00573, EC 6.3.4.2). Catalysed by CTP synthase: CTPS2, CTPS1.
4) CTP <=> CDP. ATP + CDP <=> ADP + CTP (R00570, EC 2.7.4.6). Catalysed by nucleoside-diphosphate kinase: NME6, 122424262, NME3, NME4, NME2, NME1, NME7; adenylate/nucleoside-diphosphate kinase: AK9.

Reaction sequence 7:
1) Tetrahydrofolate => 5,10-Methylenetetrahydrofolate. 5,10-Methylenetetrahydrofolate + Glycine + H2O <=> Tetrahydrofolate + L-Serine (R00945, EC 2.1.2.1). Catalysed by glycine hydroxymethyltransferase: SHMT2 (122427446), SHMT1 (122444022).
2) 5,10-Methylenetetrahydrofolate <=> 5,10-Methenyltetrahydrofolate. 5,10-Methylenetetrahydrofolate + NADP+ <=> 5,10-Methenyltetrahydrofolate + NADPH (R01220, EC 1.5.1.5). Catalysed by methylenetetrahydrofolate dehydrogenase (NADP+) / methenyltetrahydrofolate cyclohydrolase / formyltetrahydrofolate synthetase: MTHFD1 (122443744). Alternatively: 5,10-Methylenetetrahydrofolate + NAD+ <=> 5,10-Methenyltetrahydrofolate + NADH (R01218, EC 1.5.1.15). Catalysed by methylenetetrahydrofolate dehydrogenase(NAD+) / 5,10-methenyltetrahydrofolate cyclohydrolase: MTHFD2L (122428280), MTHFD2 (122441493).
3) 5,10-Methenyltetrahydrofolate <=> 10-Formyltetrahydrofolate. 5,10-Methenyltetrahydrofolate + H2O <=> 10-Formyltetrahydrofolate + H+ (R01655, EC 3.5.4.9). Catalysed by methylenetetrahydrofolate dehydrogenase (NADP+) / methenyltetrahydrofolate cyclohydrolase / formyltetrahydrofolate synthetase: MTHFD1; methylenetetrahydrofolate dehydrogenase(NAD+) / 5,10-methenyltetrahydrofolate cyclohydrolase: MTHFD2L, MTHFD2.
4) 10-Formyltetrahydrofolate => Tetrahydrofolate. Tetrahydrofolate + Formate + ATP <=> ADP + Orthophosphate + 10-Formyltetrahydrofolate (R00943, EC 6.3.4.3). Catalysed by methylenetetrahydrofolate dehydrogenase (NADP+) / methenyltetrahydrofolate cyclohydrolase / formyltetrahydrofolate synthetase: MTHFD1; monofunctional C1-tetrahydrofolate synthase, mitochondrial: MTHFD1L (122433889).

Reaction sequence 8:
1) Pantothenate => D-4'-Phosphopantothenate. ATP + Pantothenate <=> ADP + D-4'-Phosphopantothenate (R03018, EC 2.7.1.33). Catalysed by type II pantothenate kinase: PANK1 (122446169), PANK2 (122448636), PANK3 (122454369).
2) D-4'-Phosphopantothenate => (R)-4'-Phosphopantothenoyl-L-cysteine. ATP + D-4'-Phosphopantothenate + L-Cysteine <=> AMP + Diphosphate + (R)-4'-Phosphopantothenoyl-L-cysteine (R04230, EC 6.3.2.51). Catalysed by phosphopantothenate---cysteine ligase (ATP): PPCS (122437134), 122446657.
3) (R)-4'-Phosphopantothenoyl-L-cysteine => Pantetheine 4'-phosphate. (R)-4'-Phosphopantothenoyl-L-cysteine <=> Pantetheine 4'-phosphate + CO2 (R03269, EC 4.1.1.36). Catalysed by phosphopantothenoylcysteine decarboxylase: PPCDC (122455077).
4) Pantetheine 4'-phosphate => Dephospho-CoA. ATP + Pantetheine 4'-phosphate <=> Diphosphate + Dephospho-CoA (R03035, EC 2.7.7.3). Catalysed by phosphopantetheine adenylyltransferase / dephospho-CoA kinase: COASY (122441487).
5) Dephospho-CoA => CoA. ATP + Dephospho-CoA <=> ADP + CoA (R00130, EC 2.7.1.24). Catalysed by phosphopantetheine adenylyltransferase / dephospho-CoA kinase: COASY.

Reaction sequence 9:
1) GTP => (8S)-3',8-Cyclo-7,8-dihydroguanosine 5'-triphosphate. GTP + S-Adenosyl-L-methionine + Reduced acceptor <=> (8S)-3',8-Cyclo-7,8-dihydroguanosine 5'-triphosphate + 5'-Deoxyadenosine + L-Methionine + Acceptor (R09394, EC 4.1.99.22). Catalysed by GTP 3',8-cyclase / cyclic pyranopterin monophosphate synthase: MOCS1 (122430169).
2) (8S)-3',8-Cyclo-7,8-dihydroguanosine 5'-triphosphate => Precursor Z. (8S)-3',8-Cyclo-7,8-dihydroguanosine 5'-triphosphate + H2O <=> Precursor Z + Diphosphate (R11372, EC 4.6.1.17). Catalysed by GTP 3',8-cyclase / cyclic pyranopterin monophosphate synthase: MOCS1.
3) Precursor Z => Molybdopterin. Precursor Z + 2 Thiocarboxy-[sulfur-carrier protein] <=> Molybdopterin + 2 Sulfur-carrier protein (R09395, EC 2.8.1.12). Catalysed by molybdopterin synthase catalytic subunit: MOCS2 (122454232).
4) Molybdopterin => Adenylated molybdopterin. ATP + Molybdopterin <=> Diphosphate + Adenylated molybdopterin (R09726, EC 2.7.7.75). Catalysed by gephyrin: GPHN (122443768).
5) Adenylated molybdopterin => Molybdoenzyme molybdenum cofactor. Adenylated molybdopterin + Molybdate <=> Molybdoenzyme molybdenum cofactor + AMP + H2O (R09735, EC 2.10.1.1). Catalysed by gephyrin: GPHN.

Reaction sequence 10:
1) Octanoyl-[acp] => [Glycine cleavage system H]-N6-octanoyl-L-lysine. Octanoyl-[acp] + Glycine cleavage system H <=> [Glycine cleavage system H]-N6-octanoyl-L-lysine + Acyl-carrier protein (R12428, EC 2.3.1.181). Catalysed by lipoyl(octanoyl) transferase 2: LIPT2 (122450388).
2) [Glycine cleavage system H]-N6-octanoyl-L-lysine => Dihydrolipoylprotein. [Glycine cleavage system H]-N6-octanoyl-L-lysine + [Fe-S] cluster scaffold protein carrying a [4Fe-4S]2+ cluster + 2 S-Adenosyl-L-methionine + 2 Reduced [2Fe-2S] ferredoxin + 8 H+ <=> Dihydrolipoylprotein + [Fe-S] cluster scaffold protein + 2 Hydrogen sulfide + 4 Fe2+ + 2 L-Methionine + 2 5'-Deoxyadenosine + 2 Oxidized [2Fe-2S] ferredoxin (R12424, EC 2.8.1.8). Catalysed by lipoyl synthase: LIAS (122422057).
3) Dihydrolipoylprotein => Enzyme N6-(dihydrolipoyl)lysine. Dihydrolipoylprotein + Lipoyl-carrier protein E2 <=> Glycine cleavage system H + Enzyme N6-(dihydrolipoyl)lysine (R12432, EC 2.3.1.204). Catalysed by lipoyltransferase 1: LIPT1 (122441403), 122453286.

Reaction sequence 11:
1) L-Glutamate => gamma-L-Glutamyl-L-cysteine. ATP + L-Glutamate + L-Cysteine <=> ADP + Orthophosphate + gamma-L-Glutamyl-L-cysteine (R00894, EC 6.3.2.2). Catalysed by glutamate---cysteine ligase catalytic subunit: GCLC (122429669); glutamate---cysteine ligase regulatory subunit: GCLM (122436670).
2) gamma-L-Glutamyl-L-cysteine => Glutathione. ATP + gamma-L-Glutamyl-L-cysteine + Glycine <=> ADP + Orthophosphate + Glutathione (R00497, EC 6.3.2.3). Catalysed by glutathione synthase: GSS (122448093).

Reaction sequence 12:
1) L-Glutamine => Carbamoyl phosphate. 2 ATP + L-Glutamine + HCO3- + H2O <=> 2 ADP + Orthophosphate + L-Glutamate + Carbamoyl phosphate (R00575, EC 6.3.5.5). Catalysed by carbamoyl-phosphate synthase / aspartate carbamoyltransferase / dihydroorotase: 122441948, 122441949.
2) Carbamoyl phosphate => N-Carbamoyl-L-aspartate. Carbamoyl phosphate + L-Aspartate <=> Orthophosphate + N-Carbamoyl-L-aspartate (R01397, EC 2.1.3.2). Catalysed by carbamoyl-phosphate synthase / aspartate carbamoyltransferase / dihydroorotase: 122441948, 122441949.
3) N-Carbamoyl-L-aspartate => (S)-Dihydroorotate. (S)-Dihydroorotate + H2O <=> N-Carbamoyl-L-aspartate (R01993, EC 3.5.2.3). Catalysed by carbamoyl-phosphate synthase / aspartate carbamoyltransferase / dihydroorotase: 122441948, 122441949.
4) (S)-Dihydroorotate => Orotate. (S)-Dihydroorotate + Quinone <=> Orotate + Hydroquinone (R01868, EC 1.3.5.2). Catalysed by dihydroorotate dehydrogenase: DHODH (122420290).
5) Orotate + 5-Phospho-alpha-D-ribose 1-diphosphate => Orotidine 5'-phosphate. Orotidine 5'-phosphate + Diphosphate <=> Orotate + 5-Phospho-alpha-D-ribose 1-diphosphate (R01870, EC 2.4.2.10). Catalysed by uridine monophosphate synthetase: UMPS (122444652).
6) Orotidine 5'-phosphate => UMP. Orotidine 5'-phosphate <=> UMP + CO2 (R00965, EC 4.1.1.23). Catalysed by uridine monophosphate synthetase: UMPS.

Reaction sequence 13 (genes listed for only part of it):
1) L-Glutamyl-tRNA(Glu) => (S)-4-Amino-5-oxopentanoate. Reaction R04109. No gene is listed for this step.
2) (S)-4-Amino-5-oxopentanoate => 5-Aminolevulinate. Reaction R02272. No gene is listed for this step.
3) 5-Aminolevulinate => Porphobilinogen. Reaction R00036 (ALAD), as in step 2 of reaction sequence 1.
4) Porphobilinogen => Hydroxymethylbilane. Reaction R00084 (HMBS), as in step 3 of reaction sequence 1.
5) Hydroxymethylbilane => Uroporphyrinogen III. Reaction R03165 (UROS), as in step 4 of reaction sequence 1.
6) Uroporphyrinogen III => Coproporphyrinogen III. Reaction R03197 (UROD), as in step 5 of reaction sequence 1.
7) Coproporphyrinogen III => Coproporphyrin III. Coproporphyrinogen III + 3 Oxygen <=> Coproporphyrin III + 3 Hydrogen peroxide (R04178, EC 1.3.3.15). Catalysed by protoporphyrinogen/coproporphyrinogen III oxidase: PPOX.
8) Coproporphyrin III => Fe-coproporphyrin III. Fe-coproporphyrin III + 2 H+ <=> Coproporphyrin III + Fe2+ (R11329, EC 4.99.1.9). Catalysed by protoporphyrin/coproporphyrin ferrochelatase: FECH.
9) Fe-coproporphyrin III => Heme. Reaction R11522. No gene is listed for this step.

Reaction sequence 14 (genes listed for only part of it):
1) L-Aspartate => Iminoaspartate. L-Aspartate + NAD+ <=> Iminoaspartate + NADH + H+ (R07410, EC 1.4.1.21). Catalysed by aspartate dehydrogenase: ASPDH (122421508). Alternatively: L-Aspartate + NADP+ <=> Iminoaspartate + NADPH + H+ (R07407, EC 1.4.1.21). Catalysed by aspartate dehydrogenase: ASPDH.
2) Iminoaspartate => Quinolinate. Reaction R04292. No gene is listed for this step.
3) Quinolinate => Nicotinate D-ribonucleotide. Reaction R03348 (QPRT), as in step 7 of reaction sequence 2.
4) Nicotinate D-ribonucleotide => Deamino-NAD+. Reaction R03005 (NMNAT3, NMNAT2, NMNAT1), as in step 8 of reaction sequence 2.
5) Deamino-NAD+ => NAD+. Reaction R00257 (122431037, 122431219), as in step 9 of reaction sequence 2.

Reaction sequence 15:
1) Octanoyl-[acp] => [Lipoyl-carrier protein E2]-N6-octanoyl-L-lysine. Octanoyl-[acp] + Lipoyl-carrier protein E2 <=> [Lipoyl-carrier protein E2]-N6-octanoyl-L-lysine + Acyl-carrier protein (R12427, EC 2.3.1.181). Catalysed by lipoyltransferase 1: LIPT1, 122453286.
2) [Lipoyl-carrier protein E2]-N6-octanoyl-L-lysine => Enzyme N6-(dihydrolipoyl)lysine. [Lipoyl-carrier protein E2]-N6-octanoyl-L-lysine + [Fe-S] cluster scaffold protein carrying a [4Fe-4S]2+ cluster + 2 S-Adenosyl-L-methionine + 2 Reduced [2Fe-2S] ferredoxin + 8 H+ <=> Enzyme N6-(dihydrolipoyl)lysine + [Fe-S] cluster scaffold protein + 2 Hydrogen sulfide + 4 Fe2+ + 2 L-Methionine + 2 5'-Deoxyadenosine + 2 Oxidized [2Fe-2S] ferredoxin (R12423, EC 2.8.1.8). Catalysed by lipoyl synthase: LIAS.
3) From the substrate of step 1: Octanoyl-[acp] => [Glycine cleavage system H]-N6-octanoyl-L-lysine. Reaction R12428 (LIPT2), as in step 1 of reaction sequence 10.
4) [Glycine cleavage system H]-N6-octanoyl-L-lysine => Dihydrolipoylprotein. Reaction R12424 (LIAS), as in step 2 of reaction sequence 10.

Further reactions:
L-Glutamate => L-Glutamyl-tRNA(Glu). tRNA(Glu) + L-Glutamate + ATP <=> L-Glutamyl-tRNA(Glu) + Diphosphate + AMP (R05578, EC 6.1.1.17). Catalysed by bifunctional glutamyl/prolyl-tRNA synthetase: EPRS1 (122451856).
Malonyl-[acp] methyl ester => 3-Ketoglutaryl-[acp] methyl ester. Malonyl-[acp] methyl ester + Malonyl-[acyl-carrier protein] <=> 3-Ketoglutaryl-[acp] methyl ester + CO2 + Acyl-carrier protein (R10115, EC 2.3.1.179). Catalysed by 3-oxoacyl-[acyl-carrier-protein] synthase II: OXSM (122432579).
Glutaryl-[acp] methyl ester => 3-Ketopimeloyl-[acp] methyl ester. Glutaryl-[acp] methyl ester + Malonyl-[acyl-carrier protein] <=> 3-Ketopimeloyl-[acp] methyl ester + CO2 + Acyl-carrier protein (R10119, EC 2.3.1.179). Catalysed by 3-oxoacyl-[acyl-carrier-protein] synthase II: OXSM.
Riboflavin => FMN. ATP + Riboflavin <=> ADP + FMN (R00549, EC 2.7.1.26). Catalysed by riboflavin kinase: RFK (122453199).
FMN => FAD. ATP + FMN <=> Diphosphate + FAD (R00161, EC 2.7.7.2). Catalysed by FAD synthetase: FLAD1 (122432808).
5-Methoxy-2-methyl-3-(all-trans-polyprenyl)benzene-1,4-diol => 3-Demethylubiquinol. 5-Methoxy-2-methyl-3-(all-trans-polyprenyl)benzene-1,4-diol + Reduced acceptor + Oxygen <=> 3-Demethylubiquinol + Acceptor + H2O (R12067, EC 1.14.99.60). Catalysed by 3-demethoxyubiquinol 3-hydroxylase: COQ7.
Cob(II)yrinate a,c diamide => Adenosyl cobyrinate a,c diamide. 2 ATP + 2 Cob(II)yrinate a,c diamide + [Reduced NADPH---hemoprotein reductase] <=> 2 Triphosphate + 2 Adenosyl cobyrinate a,c diamide + [Oxidized NADPH---hemoprotein reductase] (R12184, EC 2.5.1.17). Catalysed by cob(I)alamin adenosyltransferase: MMAB (122422273).
D-Fructose 6-phosphate => D-Mannose 6-phosphate. D-Mannose 6-phosphate <=> D-Fructose 6-phosphate (R00772, EC 5.3.1.8). Catalysed by mannose-6-phosphate isomerase: MPI (122455142).
D-Mannose 6-phosphate <=> D-Mannose 1-phosphate (R01818, EC 5.4.2.8). Catalysed by phosphomannomutase: PMM1 (122423583), 122428148, PMM2 (122433459).
D-Mannose 1-phosphate => GDP-mannose. GTP + D-Mannose 1-phosphate <=> Diphosphate + GDP-mannose (R00885, EC 2.7.7.13). Catalysed by mannose-1-phosphate guanylyltransferase: GMPPB (122425037), GMPPA (122426377).
Dihydropteroate => Dihydrofolate. ATP + Dihydropteroate + L-Glutamate <=> ADP + Orthophosphate + Dihydrofolate (R02237, EC 6.3.2.17). Catalysed by folylpolyglutamate synthase: FPGS (122442195).
Dihydrofolate <=> Tetrahydrofolate. Tetrahydrofolate + NAD+ <=> Dihydrofolate + NADH + H+ (R00936, EC 1.5.1.3). Catalysed by dihydrofolate reductase: 122427650, 122438110, DHFR (122439577).
Dihydrofolate <=> Tetrahydrofolate. Tetrahydrofolate + NADP+ <=> Dihydrofolate + NADPH + H+ (R00939, EC 1.5.1.3). Catalysed by dihydrofolate reductase: 122427650, 122438110, DHFR.
2-Oxo-3-hydroxy-4-phosphobutanoate <=> O-Phospho-4-hydroxy-L-threonine. O-Phospho-4-hydroxy-L-threonine + 2-Oxoglutarate <=> 2-Oxo-3-hydroxy-4-phosphobutanoate + L-Glutamate (R05085, EC 2.6.1.52). Catalysed by phosphoserine aminotransferase: 122453185.
Pyridoxine phosphate => Pyridoxal phosphate. Pyridoxine phosphate + Oxygen <=> Hydrogen peroxide + Pyridoxal phosphate (R00278, EC 1.4.3.5). Catalysed by pyridoxamine 5'-phosphate oxidase: PNPO (122442427).
Thiamin monophosphate => Thiamine. Thiamin monophosphate + H2O <=> Thiamine + Orthophosphate (R02135, EC 3.1.3.1). Catalysed by alkaline phosphatase: ALPL (122426194), 122426613, 122426614, 122426615, 122426616, 122426617, 122441302.
Thiamine => Thiamin diphosphate. ATP + Thiamine <=> AMP + Thiamin diphosphate (R00619, EC 2.7.6.2). Catalysed by thiamine pyrophosphokinase: TPK1 (122438783).
L-Valine <=> 3-Methyl-2-oxobutanoic acid. L-Valine + 2-Oxoglutarate <=> 3-Methyl-2-oxobutanoic acid + L-Glutamate (R01214, EC 2.6.1.42). Catalysed by branched-chain amino acid aminotransferase: BCAT2 (122420323), BCAT1 (122423309).
3-Aminopropanal => beta-Alanine. 3-Aminopropanal + NAD+ + H2O <=> beta-Alanine + NADH + H+ (R00904, EC 1.2.1.3). Catalysed by aldehyde dehydrogenase (NAD+): ALDH2 (122422705), ALDH3A2 (122444313), ALDH1B1 (122452789).
7,8-Dihydroneopterin 3'-triphosphate => 7,8-Dihydroneopterin. 7,8-Dihydroneopterin 3'-triphosphate + 3 H2O <=> 7,8-Dihydroneopterin + 3 Orthophosphate (R04620, EC 3.1.3.1). Catalysed by alkaline phosphatase: ALPL, 122426613, 122426614, 122426615, 122426616, 122426617, 122441302.
Phylloquinol => Vitamin K1 epoxide. Gla protein + Vitamin K1 epoxide + H2O <=> Gla protein precursor + Phylloquinol + CO2 + Oxygen (R05144, EC 4.1.1.90). Catalysed by vitamin K-dependent gamma-carboxylase: GGCX (122441738).
Vitamin K1 epoxide => Phylloquinone. Phylloquinone + Oxidized dithiothreitol + H2O <=> Vitamin K1 epoxide + Dithiothreitol (R03511, EC 1.17.4.4). Catalysed by vitamin-K-epoxide reductase (warfarin-sensitive): VKORC1 (122432710), VKORC1L1 (122432970).
Phylloquinone => Phylloquinol. Phylloquinone + NADH + H+ <=> Phylloquinol + NAD+ (R03816, EC 1.6.5.2). Catalysed by NAD(P)H dehydrogenase (quinone): NQO1 (122420950).
Heme => Heme O. Heme + H2O + trans,trans-Farnesyl diphosphate <=> Heme O + Diphosphate (R07411, EC 2.5.1.141). Catalysed by heme o synthase: 122444922.
Heme O => Heme A. Heme O + H2O + 2 Acceptor <=> Heme A + 2 Reduced acceptor (R07412, EC 1.17.99.9). Catalysed by heme a synthase: COX15 (122446050).
GTP => 7,8-Dihydroneopterin 3'-triphosphate. GTP + H2O <=> 7,8-Dihydroneopterin 3'-triphosphate + Formate (R00424, EC 3.5.4.16). Catalysed by GTP cyclohydrolase IA: GCH1 (122443669).
7,8-Dihydroneopterin 3'-triphosphate => 6-Pyruvoyltetrahydropterin. 7,8-Dihydroneopterin 3'-triphosphate <=> 6-Pyruvoyltetrahydropterin + Triphosphate (R04286, EC 4.2.3.12). Catalysed by 6-pyruvoyltetrahydropterin/6-carboxytetrahydropterin synthase: 122441826, PTS (122450191).
6-Pyruvoyltetrahydropterin => Tetrahydrobiopterin. Tetrahydrobiopterin + 2 NADP+ <=> 6-Pyruvoyltetrahydropterin + 2 NADPH + 2 H+ (R08208, EC 1.1.1.153). Catalysed by sepiapterin reductase: SPR (122441517).
Menaquinol => 2,3-Epoxymenaquinone. 2,3-Epoxymenaquinone + Gla protein + H2O <=> Menaquinol + Gla protein precursor + CO2 + Oxygen (R09991, EC 4.1.1.90). Catalysed by vitamin K-dependent gamma-carboxylase: GGCX.
2,3-Epoxymenaquinone => Menaquinone. 2,3-Epoxymenaquinone + Dithiothreitol <=> Menaquinone + Oxidized dithiothreitol + H2O (R09992, EC 1.17.4.4). Catalysed by vitamin-K-epoxide reductase (warfarin-sensitive): VKORC1, VKORC1L1.
Menaquinone => Menaquinol. Menaquinone + H+ + NADH <=> Menaquinol + NAD+ (R02964, EC 1.6.5.2). Catalysed by NAD(P)H dehydrogenase (quinone): NQO1.
NAD+ => NADP+. ATP + NAD+ <=> ADP + NADP+ (R00104, EC 2.7.1.23). Catalysed by NAD+ kinase: NADK (122452024), NADK2 (122454350).
Dihydrofolate <=> Folate. Dihydrofolate + NAD+ <=> Folate + NADH + H+ (R02235, EC 1.5.1.3). Catalysed by dihydrofolate reductase: 122427650, 122438110, DHFR.
Folate => Tetrahydrofolate. Tetrahydrofolate + 2 NAD+ <=> Folate + 2 NADH + 2 H+ (R00937, EC 1.5.1.3). Catalysed by dihydrofolate reductase: 122427650, 122438110, DHFR.
Tetrahydrofolate <=> THF-L-glutamate. ATP + Tetrahydrofolate + L-Glutamate <=> ADP + Orthophosphate + THF-L-glutamate (R00942, EC 6.3.2.17). Catalysed by folylpolyglutamate synthase: FPGS.
Folate => Tetrahydrofolate. Tetrahydrofolate + 2 NADP+ <=> Folate + 2 NADPH + 2 H+ (R00940, EC 1.5.1.3). Catalysed by dihydrofolate reductase: 122427650, 122438110, DHFR.
Dihydrofolate <=> Folate. Dihydrofolate + NADP+ <=> Folate + NADPH + H+ (R02236, EC 1.5.1.3). Catalysed by dihydrofolate reductase: 122427650, 122438110, DHFR.
Enzyme N6-(dihydrolipoyl)lysine <=> Enzyme N6-(lipoyl)lysine. Enzyme N6-(dihydrolipoyl)lysine + NAD+ <=> Enzyme N6-(lipoyl)lysine + NADH + H+ (R07618, EC 1.8.1.4). Catalysed by dihydrolipoyl dehydrogenase: DLD (122438319).
beta-Carotene => Retinal. beta-Carotene + Oxygen <=> 2 Retinal (R00032, EC 1.13.11.63). Catalysed by beta-carotene 15,15'-dioxygenase: BCO1 (122420994).
Pyridoxal <=> Pyridoxal phosphate. Pyridoxal phosphate + H2O <=> Pyridoxal + Orthophosphate (R00173, EC 3.1.3.74). Catalysed by pyridoxal phosphatase: PDXP (122423382); pyridoxal phosphate phosphatase PHOSPHO2: PHOSPHO2 (122453885).
Pyridoxal <=> Pyridoxal phosphate. ATP + Pyridoxal <=> ADP + Pyridoxal phosphate (R00174, EC 2.7.1.35). Catalysed by pyridoxine kinase: PDXK (122445397).
L-Methionine => S-Adenosyl-L-methionine. Orthophosphate + Diphosphate + S-Adenosyl-L-methionine <=> ATP + L-Methionine + H2O (R00177, EC 2.5.1.6). Catalysed by S-adenosylmethionine synthetase: 122423910, MAT2B (122439594), MAT2A (122441739), MAT1A (122446710).
Nicotinate => Nicotinate D-ribonucleotide. Nicotinate D-ribonucleotide + Diphosphate + ADP + Orthophosphate <=> Nicotinate + 5-Phospho-alpha-D-ribose 1-diphosphate + ATP + H2O + H+ (R01724, EC 6.3.4.21). Catalysed by nicotinate phosphoribosyltransferase: NAPRT (122451435).
Cob(I)alamin => Cobamide coenzyme. ATP + Cob(I)alamin <=> Triphosphate + Cobamide coenzyme (R01492, EC 2.5.1.17). Catalysed by cob(I)alamin adenosyltransferase: MMAB.
Pyridoxine <=> Pyridoxine phosphate. ATP + Pyridoxine <=> ADP + Pyridoxine phosphate (R01909, EC 2.7.1.35). Catalysed by pyridoxine kinase: PDXK.
Pyridoxine <=> Pyridoxine phosphate. Pyridoxine + Orthophosphate <=> Pyridoxine phosphate + H2O (R01911, EC 3.1.3.74). Catalysed by pyridoxal phosphatase: PDXP; pyridoxal phosphate phosphatase PHOSPHO2: PHOSPHO2.
Retinol <=> Retinal. Retinol + NAD+ <=> Retinal + NADH + H+ (R02124, EC 1.1.1.105). Catalysed by 17beta-estradiol 17-dehydrogenase / all-trans-retinol dehydrogenase (NAD+) / 3alpha(17beta)-hydroxysteroid dehydrogenase (NAD+): 122427641; all-trans-retinol dehydrogenase (NAD+): 122451358.
3-(4-Hydroxyphenyl)pyruvate => Homogentisate. 3-(4-Hydroxyphenyl)pyruvate + Oxygen <=> Homogentisate + CO2 (R02521, EC 1.13.11.27). Catalysed by 4-hydroxyphenylpyruvate dioxygenase: HPD (122423883).
L-Cysteine => [Enzyme]-S-sulfanylcysteine. [Enzyme]-cysteine + L-Cysteine <=> [Enzyme]-S-sulfanylcysteine + L-Alanine (R07460, EC 2.8.1.7). Catalysed by cysteine desulfurase: NFS1 (122448965).
Retinol <=> Retinal. Retinol + NADP+ <=> Retinal + NADPH + H+ (R08379, EC 1.1.1.300). Catalysed by short-chain dehydrogenase/reductase 3: DHRS3 (122451887); retinol dehydrogenase 11: RDH11 (122443781); retinol dehydrogenase 12: RDH12 (122443782); retinol dehydrogenase 13: RDH13 (122421518).
7,8-Dihydrobiopterin => Tetrahydrobiopterin. Tetrahydrobiopterin + NADP+ <=> 7,8-Dihydrobiopterin + NADPH + H+ (R11765, EC 1.5.1.3). Catalysed by dihydrofolate reductase: 122427650, 122438110, DHFR.
THF-polyglutamate <=> THF-polyglutamate. ATP + THF-polyglutamate(n) + L-Glutamate <=> ADP + Orthophosphate + THF-polyglutamate(n+1) (R04241, EC 6.3.2.17). Catalysed by folylpolyglutamate synthase: FPGS.
THF-polyglutamate => Tetrahydrofolate. THF-polyglutamate + (n-1) H2O <=> Tetrahydrofolate + (n-1) L-Glutamate (R04242, EC 3.4.19.9). Catalysed by gamma-glutamyl hydrolase: GGH (122451112).

Name of this pathway: Biosynthesis of cofactors - Cervus canadensis (wapiti)
KEGG pathway ccad01240
Class: Pathway map

Modules complete in this genome:
Ubiquinone biosynthesis, eukaryotes, 4-hydroxybenzoate + polyprenyl-PP => ubiquinone (M00128)
Ascorbate biosynthesis, animals, glucose-1P => ascorbate (M00129)
Adenine ribonucleotide biosynthesis, IMP => ADP,ATP (M00049)
Pyrimidine ribonucleotide biosynthesis, UMP => UDP/UTP,CDP/CTP (M00052)
C1-unit interconversion, eukaryotes (M00141)
Glutathione biosynthesis, glutamate => glutathione (M00118)
Coenzyme A biosynthesis, pantothenate => CoA (M00120)
Heme biosynthesis, animals and fungi, glycine => heme (M00868)
Tetrahydrobiopterin biosynthesis, GTP => BH4 (M00842)
Lipoic acid biosynthesis, eukaryotes, octanoyl-ACP => dihydrolipoyl-H (M00882)
Lipoic acid biosynthesis, animals and bacteria, octanoyl-ACP => dihydrolipoyl-H => dihydrolipoyl-E2 (M00883)
Molybdenum cofactor biosynthesis, GTP => molybdenum cofactor (M00880)
NAD biosynthesis, tryptophan => quinolinate => NAD (M00912)
